A KEGG organism pathway
Organism: Acetobacter pasteurianus IFO 3283-32 (Prokaryotes > Bacteria > Alphaproteobacteria > Acetobacter)
Genes are placed on KEGG's reference pathway by orthology. The organism may not use every step.

## Reaction sequence 1
1) D-Fructose 6-phosphate => D-Glucosamine 6-phosphate. L-Glutamine + D-Fructose 6-phosphate <=> L-Glutamate + D-Glucosamine 6-phosphate (R00768, EC 2.6.1.16). Catalysed by glutamine---fructose-6-phosphate transaminase (isomerizing): APA32_16160.
2) D-Glucosamine 6-phosphate => alpha-D-Glucosamine 1-phosphate. alpha-D-Glucosamine 1-phosphate <=> D-Glucosamine 6-phosphate (R02060, EC 5.4.2.10). Catalysed by phosphoglucosamine mutase: APA32_26140.
3) alpha-D-Glucosamine 1-phosphate => N-Acetyl-alpha-D-glucosamine 1-phosphate. Acetyl-CoA + alpha-D-Glucosamine 1-phosphate <=> CoA + N-Acetyl-alpha-D-glucosamine 1-phosphate (R05332, EC 2.3.1.157). Catalysed by bifunctional UDP-N-acetylglucosamine pyrophosphorylase / glucosamine-1-phosphate N-acetyltransferase: APA32_16150.
4) N-Acetyl-alpha-D-glucosamine 1-phosphate => UDP-N-acetyl-alpha-D-glucosamine. UTP + N-Acetyl-alpha-D-glucosamine 1-phosphate <=> Diphosphate + UDP-N-acetyl-alpha-D-glucosamine (R00416, EC 2.7.7.23). Catalysed by bifunctional UDP-N-acetylglucosamine pyrophosphorylase / glucosamine-1-phosphate N-acetyltransferase: APA32_16150.
5) UDP-N-acetyl-alpha-D-glucosamine => UDP-N-acetyl-3-(1-carboxyvinyl)-D-glucosamine. Phosphoenolpyruvate + UDP-N-acetyl-alpha-D-glucosamine <=> UDP-N-acetyl-3-(1-carboxyvinyl)-D-glucosamine + Orthophosphate (R00660, EC 2.5.1.7). Catalysed by UDP-N-acetylglucosamine 1-carboxyvinyltransferase: APA32_03880.
6) UDP-N-acetyl-3-(1-carboxyvinyl)-D-glucosamine => UDP-N-acetylmuramate. UDP-N-acetylmuramate + NAD+ <=> UDP-N-acetyl-3-(1-carboxyvinyl)-D-glucosamine + NADH + H+ (R03191, EC 1.3.1.98). Catalysed by UDP-N-acetylmuramate dehydrogenase: APA32_19010. Alternatively: UDP-N-acetylmuramate + NADP+ <=> UDP-N-acetyl-3-(1-carboxyvinyl)-D-glucosamine + NADPH + H+ (R03192, EC 1.3.1.98). Catalysed by UDP-N-acetylmuramate dehydrogenase: APA32_19010.

## Reaction sequence 2
1) D-Glucose 1-phosphate => dTDP-glucose. dTTP + D-Glucose 1-phosphate <=> Diphosphate + dTDP-glucose (R02328, EC 2.7.7.24). Catalysed by glucose-1-phosphate thymidylyltransferase: APA32_18070, APA32_25910.
2) dTDP-glucose => dTDP-4-oxo-6-deoxy-D-glucose. dTDP-glucose <=> dTDP-4-oxo-6-deoxy-D-glucose + H2O (R06513, EC 4.2.1.46). Catalysed by dTDP-glucose 4,6-dehydratase: APA32_18080, APA32_25900.
3) dTDP-4-oxo-6-deoxy-D-glucose <=> dTDP-4-dehydro-beta-L-rhamnose (R06514, EC 5.1.3.13). Catalysed by dTDP-4-dehydrorhamnose 3,5-epimerase: APA32_25920.
4) dTDP-4-dehydro-beta-L-rhamnose => dTDP-L-rhamnose. dTDP-L-rhamnose + NADP+ <=> dTDP-4-dehydro-beta-L-rhamnose + NADPH + H+ (R02777, EC 1.1.1.133). Catalysed by dTDP-4-dehydrorhamnose reductase: APA32_25930.

## Reaction sequence 3
1) D-Fructose 6-phosphate <=> D-Mannose 6-phosphate. D-Mannose 6-phosphate <=> D-Fructose 6-phosphate (R00772, EC 5.3.1.8). Catalysed by mannose-1-phosphate guanylyltransferase / mannose-6-phosphate isomerase: APA32_18380.
2) D-Mannose 6-phosphate <=> D-Mannose 1-phosphate (R01818, EC 5.4.2.8). Catalysed by phosphomannomutase: APA32_11180.
3) D-Mannose 1-phosphate => GDP-mannose. GTP + D-Mannose 1-phosphate <=> Diphosphate + GDP-mannose (R00885, EC 2.7.7.13). Catalysed by mannose-1-phosphate guanylyltransferase / mannose-6-phosphate isomerase: APA32_18380.

## Reaction sequence 4
1) UDP-glucose => UDP-glucuronate. UDP-glucose + H2O + 2 NAD+ <=> UDP-glucuronate + 2 NADH + 2 H+ (R00286, EC 1.1.1.22). Catalysed by UDPglucose 6-dehydrogenase: APA32_17690.
2) UDP-glucuronate <=> UDP-D-galacturonate (R01385, EC 5.1.3.6). Catalysed by UDP-glucuronate 4-epimerase: APA32_24140.

## Reaction sequence 5
1) UDP-glucose <=> UDP-alpha-D-galactose (R00291, EC 5.1.3.2). Catalysed by UDP-glucose 4-epimerase: APA32_08610.
2) UDP-alpha-D-galactose <=> UDP-alpha-D-galactofuranose (R00505, EC 5.4.99.9). Catalysed by UDP-galactopyranose mutase: APA32_17590.

## Reaction sequence 6 (genes listed for only part of it)
1) D-Ribulose 5-phosphate => D-Arabinose 5-phosphate. D-Arabinose 5-phosphate <=> D-Ribulose 5-phosphate (R01530, EC 5.3.1.13). Catalysed by arabinose-5-phosphate isomerase: kpsF_gutQ (APA32_06830).
2) D-Arabinose 5-phosphate => 3-Deoxy-D-manno-octulosonate 8-phosphate. 3-Deoxy-D-manno-octulosonate 8-phosphate + Orthophosphate <=> Phosphoenolpyruvate + D-Arabinose 5-phosphate + H2O (R03254, EC 2.5.1.55). Catalysed by 2-dehydro-3-deoxyphosphooctonate aldolase (KDO 8-P synthase): APA32_12280.
3) 3-Deoxy-D-manno-octulosonate 8-phosphate => 3-Deoxy-D-manno-octulosonate. Reaction R03350. No gene is listed for this step.
4) 3-Deoxy-D-manno-octulosonate => CMP-3-deoxy-D-manno-octulosonate. CTP + 3-Deoxy-D-manno-octulosonate <=> Diphosphate + CMP-3-deoxy-D-manno-octulosonate (R03351, EC 2.7.7.38). Catalysed by 3-deoxy-manno-octulosonate cytidylyltransferase (CMP-KDO synthetase): APA32_11880.

## Reaction sequence 7 (genes listed for only part of it)
1) Sedoheptulose 7-phosphate => D-glycero-beta-D-manno-Heptose 7-phosphate. Reaction R05645. No gene is listed for this step.
2) D-glycero-beta-D-manno-Heptose 7-phosphate => D-glycero-beta-D-manno-Heptose 1,7-bisphosphate. ATP + D-glycero-beta-D-manno-Heptose 7-phosphate <=> ADP + D-glycero-beta-D-manno-Heptose 1,7-bisphosphate (R05646, EC 2.7.1.167). Catalysed by D-beta-D-heptose 7-phosphate kinase / D-beta-D-heptose 1-phosphate adenosyltransferase: APA32_06890.
3) D-glycero-beta-D-manno-Heptose 1,7-bisphosphate => D-glycero-beta-D-manno-Heptose 1-phosphate. Reaction R05647. No gene is listed for this step.
4) D-glycero-beta-D-manno-Heptose 1-phosphate => ADP-D-glycero-beta-D-manno-heptose. ATP + D-glycero-beta-D-manno-Heptose 1-phosphate <=> Diphosphate + ADP-D-glycero-beta-D-manno-heptose (R05644, EC 2.7.7.70). Catalysed by D-beta-D-heptose 7-phosphate kinase / D-beta-D-heptose 1-phosphate adenosyltransferase: APA32_06890.
5) ADP-D-glycero-beta-D-manno-heptose <=> ADP-L-glycero-beta-D-manno-heptose (R05176, EC 5.1.3.20). Catalysed by ADP-L-glycero-D-manno-heptose 6-epimerase: APA32_22980.

## Reaction sequence 8 (genes listed for only part of it)
1) alpha-D-Glucose => alpha-D-Glucose 6-phosphate. Reaction R01786 or R02189. No gene is listed for this step.
2) alpha-D-Glucose 6-phosphate => D-Glucose 1-phosphate. D-Glucose 1-phosphate <=> alpha-D-Glucose 6-phosphate (R00959, EC 5.4.2.2). Catalysed by phosphoglucomutase: APA32_15810.
3) D-Glucose 1-phosphate => UDP-glucose. UTP + D-Glucose 1-phosphate <=> Diphosphate + UDP-glucose (R00289, EC 2.7.7.9). Catalysed by UTP--glucose-1-phosphate uridylyltransferase: APA32_11170.

## Further reactions
- UDP-2-acetamido-2-deoxy-alpha-D-ribo-hex-3-uluronate => UDP-2-acetamido-3-amino-2,3-dideoxy-alpha-D-glucuronate. UDP-2-acetamido-2-deoxy-alpha-D-ribo-hex-3-uluronate + L-Glutamate <=> UDP-2-acetamido-3-amino-2,3-dideoxy-alpha-D-glucuronate + 2-Oxoglutarate (R10141, EC 2.6.1.98). Catalysed by UDP-2-acetamido-2-deoxy-ribo-hexuluronate aminotransferase: degT (APA32_01020).
- 1,6-Anhydro-N-acetyl-beta-muramate => N-Acetylmuramic acid 6-phosphate. ATP + 1,6-Anhydro-N-acetyl-beta-muramate + H2O <=> ADP + N-Acetylmuramic acid 6-phosphate (R12755, EC 2.7.1.170). Catalysed by anhydro-N-acetylmuramic acid kinase: APA32_21810.
- alpha-D-Glucose 6-phosphate <=> D-Fructose 6-phosphate (R13199, EC 5.3.1.9). Catalysed by transaldolase / glucose-6-phosphate isomerase: APA32_23120.
- UDP-L-arabinose <=> UDP-L-arabinofuranose (R09009, EC 5.4.99.9). Catalysed by UDP-galactopyranose mutase: APA32_17590.
- D-Fructose => D-Fructose 6-phosphate. ATP + D-Fructose <=> ADP + D-Fructose 6-phosphate (R00760, EC 2.7.1.4). Catalysed by fructokinase: APA32_14900.

The pathway described above: Biosynthesis of nucleotide sugars - Acetobacter pasteurianus IFO 3283-32
KEGG pathway apz01250
Class: Pathway map

## Modules complete in this genome
- dTDP-L-Rha biosynthesis, Glc-1P => dTDP-L-Rha (M00793)
- UDP-GlcNAc biosynthesis, prokaryotes, Fru-6P => UDP-GlcNAc (M00909)
- UDP-MurNAc biosynthesis, Fru-6P => UDP-MurNAc (M00995)
- UDP-GlcA/GalA biosynthesis, UDP-Glc => UDP-GlcA => UDP-GalA (M00999)
- UDP-Galf biosynthesis, UDP-Glc => UDP-Galf (M01004)
- GDP-Man biosynthesis, Fru-6P => GDP-Man (M01000)
